AGORA2 Escherichia coli O157 H7 str EC4084: Glycolysis/gluconeogenesis
Organism: Escherichia coli O157 H7 str EC4084
30 reactions and 39 genes.

reaction | equation | compartment | EC | gene rule | PMID
6PHBG2: Salicin 6 phosphate glucohydrolase | Water + Salicin 6-phosphate -> 2-(Hydroxymethyl)phenol + beta-D-glucose 6-phosphate | cytosol | 3.2.1.86 | EC4084_RS14315 | -
G6PI: alpha-D-Glucose 6-phosphate ketol-isomerase | D-Glucose 6-phosphate <-> beta-D-glucose 6-phosphate | cytosol | 5.3.1.9 | EC4084_RS05405 | -
G6PI3: beta-D-Glucose 6-phosphate ketol-isomerase | beta-D-glucose 6-phosphate <-> D-Fructose 6-phosphate | cytosol | 5.3.1.9 | EC4084_RS05405 | -
PFK: Phosphofructokinase | ATP + D-Fructose 6-phosphate -> ADP + D-Fructose 1,6-bisphosphate + proton | cytosol | 2.7.1.11 | 702432.3.1983_22.peg or 702432.3.633_23.peg | -
FBA: Fructose-Bisphosphate Aldolase | D-Fructose 1,6-bisphosphate <-> Dihydroxyacetone phosphate + Glyceraldehyde 3-phosphate | cytosol | 4.1.2.13 | 702432.3.220_5.peg or 702432.3.3799_4.peg or 702432.3.4149_5.peg | -
TPI: Triose-Phosphate Isomerase | Dihydroxyacetone phosphate <-> Glyceraldehyde 3-phosphate | cytosol | 5.3.1.1 | 702432.3.1986_45.peg | -
GAPD: Glyceraldehyde-3-Phosphate Dehydrogenase | Glyceraldehyde 3-phosphate + Nicotinamide adenine dinucleotide + hydrogenphosphate <-> 3-Phospho-D-glyceroyl phosphate + proton + Nicotinamide adenine dinucleotide - reduced | cytosol | 1.2.1.12, 1.2.1.59 | - | -
ACYP: Acylphosphatase | 3-Phospho-D-glyceroyl phosphate + Water -> 3-Phospho-D-glycerate + proton + hydrogenphosphate | cytosol | 3.6.1.7 | EC4084_RS11330 | -
PGK: Phosphoglycerate Kinase | 3-Phospho-D-glycerate + ATP <-> 3-Phospho-D-glyceroyl phosphate + ADP | cytosol | 2.7.2.3 | 702432.3.219_30.peg | -
PGM: Phosphoglycerate Mutase | D-Glycerate 2-phosphate <-> 3-Phospho-D-glycerate | cytosol | 5.4.2.1, 5.4.2.11, 5.4.2.12 | 702432.3.2505_33.peg or 702432.3.2548_33.peg or 702432.3.4040_34.peg | -
FBP: Fructose-Bisphosphatase | D-Fructose 1,6-bisphosphate + Water -> D-Fructose 6-phosphate + hydrogenphosphate | cytosol | 3.1.3.11 | 702432.3.126_8.peg or 702432.3.1992_10.peg or 702432.3.210_10.peg | -
PGI: Glucose-6-Phosphate Isomerase | D-Glucose 6-phosphate <-> D-Fructose 6-phosphate | cytosol | 5.3.1.9 | 702432.3.1043_27.peg | -
PGMT2: phosphoglucomutase | beta D-Glucose 1-phosphate <-> beta-D-glucose 6-phosphate | cytosol | 5.4.2.2 | EC4084_RS16270 | -
AB6PGH2: Arbutin 6-phosphate glucohydrolase | Arbutin 6-phosphate + Water -> beta-D-glucose 6-phosphate + Hydroquinone | cytosol | 3.2.1.86 | EC4084_RS14315 | -
ACS: Acetyl Coenzyme A Synthetase | Acetate + ATP + Coenzyme A -> Acetyl-CoA + AMP + Diphosphate | cytosol | 6.2.1.1 | EC4084_RS19725 | -
PDHbr: pyruvate dehydrogenase (dihydrolipoamide) reversible | S-Acetyldihydrolipoamide + Coenzyme A <-> Acetyl-CoA + dihydrolipoamide | cytosol | 2.3.1.12 | EC4084_RS24035 | -
PDHc: pyruvate dehydrogenase (dihydrolipoamide dehydrogenase) | dihydrolipoamide + Nicotinamide adenine dinucleotide -> proton + lipoamide + Nicotinamide adenine dinucleotide - reduced | cytosol | 1.8.1.4 | EC4084_RS24030 or EC4084_RS24030 or EC4084_RS07930 | -
ALCD2x: alcohol dehydrogenase (ethanol) | Ethanol + Nicotinamide adenine dinucleotide <-> Acetaldehyde + proton + Nicotinamide adenine dinucleotide - reduced | cytosol | 1.1.1.1, 1.1.1.71 | EC4084_RS07485 or EC4084_RS17505 or EC4084_RS06465 or EC4084_RS19325 or EC4084_RS02850 | -
ENO: Enolase | D-Glycerate 2-phosphate <-> Water + Phosphoenolpyruvate | cytosol | 4.2.1.11 | 702432.3.2631_3.peg | -
PYK: Pyruvate Kinase | ADP + proton + Phosphoenolpyruvate -> ATP + Pyruvate | cytosol | 2.7.1.40 | 702432.3.1786_36.peg or 702432.3.4476_36.peg | -
LDH_L: L-Lactate Dehydrogenase | L-lactate + Nicotinamide adenine dinucleotide <-> proton + Nicotinamide adenine dinucleotide - reduced + Pyruvate | cytosol | 1.1.1.27 | EC4084_RS21365 | -
PPS: phosphoenolpyruvate synthase | ATP + Water + Pyruvate -> AMP + 2 proton + Phosphoenolpyruvate + hydrogenphosphate | cytosol | 2.7.9.2 | EC4084_RS20160 | -
FRUK: fructose-1-phosphate kinase | ATP + D-Fructose 1-phosphate -> ADP + D-Fructose 1,6-bisphosphate + proton | cytosol | 2.7.1.56 | EC4084_RS20625 and unknown gene | -
G1PPi: Glucose-1-phosphatase, irreversible | D-Glucose 1-phosphate + Water -> D-glucose + hydrogenphosphate | cytosol | - | EC4084_RS04590 | -
GALM1r: aldose 1-epimerase (glucose), reversible | beta D-glucose <-> D-glucose | cytosol | 5.1.3.3 | EC4084_RS13530 | -
HEX1: Hexokinase (D-Glucose:ATP) | ATP + D-glucose -> ADP + D-Glucose 6-phosphate + proton | cytosol | 2.7.1.1, 2.7.1.2 | EC4084_RS15455 | -
PGMT: Phosphoglucomutase | D-Glucose 1-phosphate <-> D-Glucose 6-phosphate | cytosol | 5.4.2.2, 5.4.2.5, 5.4.2.8 | EC4084_RS27505 | -
GLGC: glucose-1-phosphate adenylyltransferase | ATP + D-Glucose 1-phosphate + proton -> ADP alpha-D-glucoside(2-) + Diphosphate | cytosol | 2.7.7.27 | EC4084_RS11650 and unknown gene | -
HEXb: ATPD-glucose 6-phosphotransferase | ATP + beta D-glucose -> ADP + beta-D-glucose 6-phosphate + proton | cytosol | 2.7.1.1 | EC4084_RS15455 | -
PFK_2: Phosphofructokinase | ATP + D-Tagatose 6-phosphate -> ADP + proton + D-Tagatose 1,6-biphosphate | cytosol | 2.7.1.11 | (EC4084_RS20625 and unknown gene) or EC4084_RS10390 | -

Genes: EC4084_RS14315, EC4084_RS19725, EC4084_RS11330, EC4084_RS07485, EC4084_RS17505, EC4084_RS06465, EC4084_RS19325, EC4084_RS02850, 702432.3.2631_3.peg, 702432.3.220_5.peg, 702432.3.3799_4.peg, 702432.3.4149_5.peg, 702432.3.126_8.peg, 702432.3.1992_10.peg, 702432.3.210_10.peg, EC4084_RS20625, EC4084_RS04590, EC4084_RS05405, EC4084_RS13530, EC4084_RS11650, EC4084_RS15455, EC4084_RS21365, EC4084_RS24035, EC4084_RS24030, EC4084_RS07930, 702432.3.1983_22.peg, 702432.3.633_23.peg, EC4084_RS10390, 702432.3.1043_27.peg, 702432.3.219_30.peg, 702432.3.2505_33.peg, 702432.3.2548_33.peg, 702432.3.4040_34.peg, EC4084_RS27505, EC4084_RS16270, EC4084_RS20160, 702432.3.1786_36.peg, 702432.3.4476_36.peg, 702432.3.1986_45.peg